Generic genome-scale metabolic model of Homo sapiens (QuantitativeBiology/ai-hackathon-humangem): Valine, leucine, and isoleucine metabolism
Organism: Homo sapiens
52 reactions and 57 genes.

1. methylmalonyl-CoA decarboxylase, EC 4.1.1.9
   H+ + methylmalonyl-CoA => CO2 + propanoyl-CoA  (cytosol)
   Genes: MLYCD
   Evidence: PMID 12123667, 12955715

2. methylmalonyl-CoA decarboxylase, peroxisomal, EC 4.1.1.9
   H+ + methylmalonyl-CoA => CO2 + propanoyl-CoA  (peroxisome)
   Genes: MLYCD
   Evidence: PMID 12123667, 12955715

3. L-Valine:2-oxoglutarate aminotransferase, EC 2.6.1.42
   AKG + valine => 3-methyl-2-oxobutyrate + glutamate  (cytosol)
   Genes: BCAT1

4. Formation of 2-Hydroxy-Isovalerate, EC 1.1.1.27
   3-methyl-2-oxobutyrate + H+ + NADH <=> NAD+ + 2-Hydroxy-Isovalerate  (cytosol)
   Genes: LDHA or LDHB or LDHC or LDHAL6A
   Evidence: PMID 26014429, 26059096
   Note: https://www.springer.com/gp/book/9789400957800

5. (S)-3-Hydroxyisobutyryl-CoA hydro-lyase, EC 4.2.1.17
   H2O + methacrylyl-CoA => 3-hydroxyisobutyryl-CoA  (mitochondria)
   Genes: ECHS1
   Evidence: PMID 10671535, 12467702

6. 3-Hydroxy-2-methylpropanoyl-CoA hydrolase, EC 3.1.2.4
   3-hydroxyisobutyryl-CoA + H2O => 3-hydroxyisobutyrate + CoA + H+  (mitochondria)
   Genes: HIBCH
   Evidence: PMID 11580916, 8188708, 8824301

7. 3-Hydroxy-2-methylpropanoate:NAD+ oxidoreductase, EC 1.1.1.31, 1.1.1.35
   3-hydroxyisobutyrate + NAD+ => 2-methyl-3-oxopropanoate + H+ + NADH  (mitochondria)
   Genes: HSD17B10 or HIBADH
   Evidence: PMID 10329704, 10989433, 16466957, 16794601, 6773478, 8313870, 8687463

8. (S)-Methylmalonate semialdehyde:NAD+ oxidoreductase, EC 1.2.1.3, 1.2.3.1
   2-methyl-3-oxopropanoate + H2O + NAD+ => 2 H+ + methylmalonate + NADH  (mitochondria)
   Genes: ALDH3A2 or ALDH2 or ALDH1B1 or AOX1 or ALDH9A1 or ALDH7A1
   Evidence: PMID 10947204, 10989432, 1527093, 16683190, 8120000, 8155713, 8634152, 9787093

9. (S)-methylmalonyl-CoA hydrolase, EC 3.1.2.17
   H2O + methylmalonyl-CoA <=> CoA + H+ + methylmalonate  (mitochondria)
   Evidence: PMID 3071714, 6885824

10. (S)-Methylmalonyl-CoA hydrolase, EC 3.1.2.17, 1.2.1.18
   CoA + H+ + methylmalonate => (R)-methylmalonyl-CoA + H2O  (mitochondria)
   Genes: ALDH6A1
   Evidence: PMID 3071714, 6885824

11. (R)-Methylmalonyl-CoA CoA-carbonylmutase, EC 5.4.99.2
   (R)-methylmalonyl-CoA => succinyl-CoA  (mitochondria)
   Genes: MMUT
   Evidence: PMID 2453061, 6124211, 9285782

12. aldehyde dehydrogenase (2-methyl-3-oxopropanoate), EC 1.2.1.18
   2-methyl-3-oxopropanoate + CoA + NAD+ => (R)-methylmalonyl-CoA + H+ + NADH  (mitochondria)
   Genes: ALDH6A1
   Evidence: PMID 10989432, 2768248

13. (S)-3-amino-2-methylpropionate transaminase (2-methyl-3-oxopropanoate), EC 2.6.1.22, 2.6.1.40
   2-methyl-3-oxopropanoate + glutamate <=> AKG + D-3-amino-isobutanoate  (mitochondria)
   Genes: AGXT2 or ABAT
   Evidence: PMID 5773299

14. L-Valine:2-oxoglutarate aminotransferase, EC 2.6.1.42
   AKG + valine => 3-methyl-2-oxobutyrate + glutamate  (mitochondria)
   Genes: BCAT2
   Evidence: PMID 12234469, 12504794, 8938168, 9681479, 974100

15. branched chain keto acid dehydrogenase E1 (3-methyl-2-oxobutyrate), EC 1.2.4.4
   3-methyl-2-oxobutyrate + H+ + thiamin-PP => CO2 + 2-(2-methyl-1-hydroxypropyl)thiamine diphosphate  (mitochondria)
   Genes: BCKDHA and BCKDHB
   Evidence: PMID 29752936

16. lipoamide to S-(2-methylpropanoyl)... conversion, EC 1.2.4.4
   lipoamide + 2-(2-methyl-1-hydroxypropyl)thiamine diphosphate => S-(2-methylpropanoyl)-dihydrolipoamide + thiamin-PP  (mitochondria)
   Genes: BCKDHB and DBT and BCKDHA
   Evidence: PMID 11839747, 12387880, 15576032

17. dihydrolipoamide branched chain transacylase E2, EC 2.3.1.168
   CoA + S-(2-methylpropanoyl)-dihydrolipoamide <=> dihydrolipoamide + isobutyryl-CoA  (mitochondria)
   Genes: DBT
   Evidence: PMID 9665099, 2699399, 9665099, 2699399

18. branched chain keto acid dehydrogenase E1 (2-oxo-3-methylvalerate), EC 1.2.4.4
   2-oxo-3-methylvalerate + H+ + thiamin-PP => CO2 + 2-(2-methyl-1-hydroxybutyl)thiamine diphosphate  (mitochondria)
   Genes: BCKDHA and BCKDHB
   Evidence: PMID 29752936

19. lipoamide to S-(2-methylbutanoyl)... conversion, EC 1.2.4.4
   lipoamide + 2-(2-methyl-1-hydroxybutyl)thiamine diphosphate => S-(2-methylbutanoyl)-dihydrolipoamide + thiamin-PP  (mitochondria)
   Genes: BCKDHB and DBT and BCKDHA
   Evidence: PMID 11839747, 12387880, 15576032

20. dihydrolipoamide branched chain transacylase E2, EC 2.3.1.168
   CoA + S-(2-methylbutanoyl)-dihydrolipoamide => 2-methylbutyryl-CoA + dihydrolipoamide  (mitochondria)
   Genes: DBT
   Evidence: PMID 1943690

21. branched chain keto acid dehydrogenase E1 (4-methyl-2-oxopentanoate), EC 1.2.4.4
   4-methyl-2-oxopentanoate + H+ + thiamin-PP => CO2 + 2-(3-methyl-1-hydroxybutyl)thiamine diphosphate  (mitochondria)
   Genes: BCKDHA and BCKDHB
   Evidence: PMID 29752936

22. lipoamide to S-(3-methylbutanoyl)... conversion, EC 1.2.4.4
   lipoamide + 2-(3-methyl-1-hydroxybutyl)thiamine diphosphate => S-(3-methylbutanoyl)-dihydrolipoamide + thiamin-PP  (mitochondria)
   Genes: BCKDHB and DBT and BCKDHA
   Evidence: PMID 11839747, 12387880, 15576032

23. dihydrolipoamide branched chain transacylase E2, EC 2.3.1.168
   CoA + S-(3-methylbutanoyl)-dihydrolipoamide => dihydrolipoamide + isovaleryl-CoA  (mitochondria)
   Genes: DBT
   Evidence: PMID 1943690

24. L-3-amino-isobutanoate:2-oxoglutarate aminotransferase, EC 2.6.1.22
   2-methyl-3-oxopropanoate + glutamate <=> AKG + L-3-amino-isobutanoate  (mitochondria)
   Genes: ABAT

25. L-Leucine:2-oxoglutarate aminotransferase, EC 2.6.1.42, 2.6.1.6
   AKG + leucine => 4-methyl-2-oxopentanoate + glutamate  (mitochondria)
   Genes: BCAT2
   Evidence: PMID 12234469, 12504794, 8938168, 9681479, 974100

26. L-Leucine:2-oxoglutarate aminotransferase, EC 2.6.1.42
   AKG + isoleucine => 2-oxo-3-methylvalerate + glutamate  (mitochondria)
   Genes: BCAT2
   Evidence: PMID 12234469, 12504794, 8938168, 9681479, 974100

27. 2-Methyl-3-oxopropanoate:NAD+ oxidoreductase (CoA-propanoylating), EC 1.2.1.27
   2-methyl-3-oxopropanoate + CoA + NAD+ => CO2 + NADH + propanoyl-CoA  (mitochondria)
   Genes: ALDH6A1
   Evidence: PMID 10989432, 1527093, 2768248, 8120000

28. propanoyl-CoA:carbon-dioxide ligase (ADP-forming), EC 6.4.1.3
   ATP + HCO3- + propanoyl-CoA => ADP + H+ + methylmalonyl-CoA + Pi  (mitochondria)
   Genes: PCCB and PCCA
   Evidence: PMID 2740237, 6765947

29. Methylmalonyl-CoA epimerase, EC 5.1.99.1
   methylmalonyl-CoA => (R)-methylmalonyl-CoA  (mitochondria)
   Genes: MCEE
   Evidence: PMID 11481338, 2862845, 3071715, 13934211, 11481338

30. (S)-methylmalonyl-CoA carboxy-lyase (propanoyl-CoA-forming), EC 4.1.1.9
   H+ + methylmalonyl-CoA => CO2 + propanoyl-CoA  (mitochondria)
   Genes: MLYCD

31. Propionyladenylate:CoA propionyltransferase, EC 6.2.1.1, 6.2.1.17
   AMP + H+ + propanoyl-CoA <=> CoA + propinol adenylate  (mitochondria)
   Genes: ACSS3 or ACSS2 or ACSS1
   Evidence: PMID 10843999, 1924964, 2009071, 2884217, 7341659

32. L-Leucine:2-oxoglutarate aminotransferase, EC 2.6.1.42
   AKG + isoleucine => 2-oxo-3-methylvalerate + glutamate  (cytosol)
   Genes: BCAT1

33. Formation of 2-Hydroxy-3-Methyl-Valerate, EC 1.1.1.27
   2-oxo-3-methylvalerate + H+ + NADH <=> NAD+ + 2-Hydroxy-3-Methyl-Valerate  (cytosol)
   Genes: LDHA or LDHB or LDHC or LDHAL6A
   Evidence: PMID 26014429, 26059096
   Note: https://www.springer.com/gp/book/9789400957800

34. (S)-Methylmalonate semialdehyde:oxygen oxidoreductase, EC 1.2.3.1
   2-methyl-3-oxopropanoate + H2O + O2 => H+ + H2O2 + methylmalonate  (cytosol)
   Genes: AOX1
   Evidence: PMID 11569919, 16143537

35. (S)-Methylmalonate semialdehyde:NAD+ oxidoreductase, EC 1.2.1.3
   2-methyl-3-oxopropanoate + H2O + NAD+ => 2 H+ + methylmalonate + NADH  (cytosol)
   Genes: ALDH3A2 or ALDH2 or ALDH1B1 or ALDH9A1 or ALDH7A1
   Evidence: PMID 10947204, 10989432, 1527093, 16683190, 8120000, 8155713, 8634152, 9787093

36. L-Leucine:2-oxoglutarate aminotransferase, EC 2.6.1.42, 2.6.1.6
   AKG + leucine => 4-methyl-2-oxopentanoate + glutamate  (cytosol)
   Genes: BCAT1

37. 4-methyl-2-oxopentanoate decarboxylation, EC 1.13.11.-
   4-methyl-2-oxopentanoate + O2 => CO2 + 3-hydroxyisovaleric acid  (cytosol)
   Genes: ALOXE3 or ALOX12B
   Evidence: PMID 11027593, 11027593, 11027593, 11027593

38. 4-methyl-2-oxopentanoate reduction, EC 1.1.1.-
   4-methyl-2-oxopentanoate + H+ + NADH <=> alpha-hydroxyisocaproic acid + NAD+  (cytosol)
   Genes: DHRS2 or HTATIP2 or MDH1B or CBR4 or CTBP1 or BDH2 or HSD11B1L or SDR9C7 or SDR16C5 or SDR42E2 or SDR42E1 or WWOX or AKR1C1 or ADH5 or AKR1B10 or HSD17B11 or HSD17B8 or AKR1B15
   Evidence: PMID 6434570, 6688766

39. methylcrotonoyl-CoA carboxylase (2-methylglutaconic acid), EC 6.4.1.4
   2-methylglutaconic acid + CoA + H+ <=> 2-methylglutaconyl-CoA + H2O  (mitochondria)
   Genes: MCCC1 and MCCC2
   Evidence: PMID 7059658

40. methylcrotonoyl-CoA carboxylase (2-methylglutaconyl-CoA), EC 6.4.1.4
   2-methylglutaconyl-CoA + ADP + H+ + Pi <=> ATP + HCO3- + tiglyl-CoA  (mitochondria)
   Genes: MCCC1 and MCCC2
   Evidence: PMID 7059658

41. 3-Methylcrotonoyl-CoA:carbon-dioxide ligase (ADP-forming), EC 6.4.1.4
   3-methylcrotonyl-CoA + ATP + HCO3- => 3-methylglutaconyl-CoA + ADP + H+ + Pi  (mitochondria)
   Genes: MCCC1 and MCCC2
   Evidence: PMID 11401427

42. AU RNA binding methylglutaconyl-CoA hydratase (3-methylglutaconyl-CoA), EC 4.2.1.18
   3-methylglutaconyl-CoA + H2O <=> HMG-CoA  (mitochondria)
   Genes: AUH
   Evidence: PMID 3071703

43. Formation of 3-Methyl-Glutaconate
   3-methylglutaconyl-CoA + H2O => CoA + H+ + 3-Methyl-Glutaconate  (mitochondria)
   Evidence: PMID 7603789
   Note: ISBN:9789400957800

44. (2S,3S)-3-Hydroxy-2-methylbutanoyl-CoA hydro-liase, EC 4.2.1.17
   H2O + tiglyl-CoA => (S)-3-hydroxy-2-methylbutyryl-CoA  (mitochondria)
   Genes: ECHS1
   Evidence: PMID 10671535, 12467702

45. (2S,3S)-3-hydroxy-2-methylbutanoyl-CoA:NAD+ oxidoreductase, EC 1.1.1.178, 1.1.1.35
   (S)-3-hydroxy-2-methylbutyryl-CoA + NAD+ <=> 2-methylacetoacetyl-CoA + H+ + NADH  (mitochondria)
   Genes: HSD17B10 or HADH
   Evidence: PMID 10329704, 7639524, 8687463

46. acetyl-CoA:propanoyl-CoA 2-C-acetyltransferase, EC 2.3.1.16
   2-methylacetoacetyl-CoA + CoA => acetyl-CoA + propanoyl-CoA  (mitochondria)
   Genes: HADHA and HADHB and ACAA2
   Evidence: PMID 10064897, 1121274, 15043762, 2575092, 6378901, 7958339

47. Acetylation of Isoleucine
   acetyl-CoA + isoleucine => CoA + H+ + Acetyl Isoleucine (Chemspider Id: 9964364)  (mitochondria)
   Evidence: PMID 24816252

48. Acetylation of Leucine
   acetyl-CoA + leucine => CoA + H+ + N-Acetylleucine  (mitochondria)
   Evidence: PMID 24816252

49. Formation of 2-Methyl-3-Hydroxy-Butyrate
   (S)-3-hydroxy-2-methylbutyryl-CoA + H2O => CoA + H+ + 2-Methyl-3-Hydroxy-Butyrate  (mitochondria)
   Evidence: PMID 10755375, 1861461, 8487503
   Note: ISBN:9789400957800

50. Formation of 3-Hydroxy-3-Methyl-Glutarate
   H2O + HMG-CoA => CoA + H+ + 3-Hydroxy-3-Methyl-Glutarate  (cytosol)
   Evidence: PMID 11755680, 20470824
   Note: https://www.springer.com/gp/book/9789400957800

51. Formation of 3-Methyl-Glutarate
   H+ + NADPH + 3-Methyl-Glutaconate => NADP+ + 3-Methyl-Glutarate  (cytosol)
   Evidence: PMID 20882351, 21050883
   Note: ISBN:9789400957800

52. Formation of 3-Hydroxy-Isovalerate
   H2O + 3-hydroxyisovaleryl-CoA => CoA + H+ + 3-hydroxyisovaleric acid  (mitochondria)
   Evidence: PMID 4684367, 7116632
   Note: ISBN:9783642157196;https://www.springer.com/gp/book/9789400957800